AGORA2 Streptococcus parasanguinis SK236: Purine synthesis
Organism: Streptococcus parasanguinis SK236
11 reactions and 11 genes.

reaction | equation | compartment | EC | gene rule | PMID
adenylsuccinate lyase | N6-(1,2-Dicarboxyethyl)-AMP <-> AMP + Fumarate | cytosol | 4.3.2.2 | (HMPREF9962_RS09455 or WP_003013885.1) or (HMPREF9962_RS09455 or WP_003013885.1) | -
adenylosuccinate lyase | (S)-2-[5-Amino-1-(5-phospho-D-ribosyl)imidazole-4-carboxamido]succinate <-> 5-Amino-1-(5-Phospho-D-ribosyl)imidazole-4-carboxamide + Fumarate | cytosol | 4.3.2.2 | (HMPREF9962_RS09455 or WP_003013885.1) or (WP_003013885.1 or HMPREF9962_RS09455) | -
Phosphoribosylaminoimidazolecarboxamide Formyltransferase | 10-Formyltetrahydrofolate + 5-Amino-1-(5-Phospho-D-ribosyl)imidazole-4-carboxamide <-> 5-Formamido-1-(5-phospho-D-ribosyl)imidazole-4-carboxamide + 5,6,7,8-Tetrahydrofolate | cytosol | 2.1.2.3 | 1035185.3.1854_12.peg | -
IMP Cyclohydrolase | H2O + IMP <-> 5-Formamido-1-(5-phospho-D-ribosyl)imidazole-4-carboxamide | cytosol | 2.1.2.3, 3.5.4.10 | 1035185.3.1854_12.peg | -
Glutamine Phosphoribosyldiphosphate Amidotransferase | L-glutamine + H2O + 5-Phospho-alpha-D-ribose 1-diphosphate -> L-glutamate + Diphosphate + 5-Phospho-beta-D-ribosylamine | cytosol | 2.4.2.14 | 1035185.3.1858.peg | -
phosphoribosylglycinamide synthetase | ATP + Glycine + 5-Phospho-beta-D-ribosylamine -> ADP + N1-(5-Phospho-D-ribosyl)glycinamide + H+ + phosphate | cytosol | 6.3.4.13 | 1035185.3.1852.peg | -
phosphoribosylglycinamide formyltransferase, irreversible | 10-Formyltetrahydrofolate + N1-(5-Phospho-D-ribosyl)glycinamide -> N2-Formyl-N1-(5-phospho-D-ribosyl)glycinamide + H+ + 5,6,7,8-Tetrahydrofolate | cytosol | 2.1.2.2 | 1035185.3.1856_3.peg | -
Phosphoribosylformylglycinamidine Synthase | ATP + N2-Formyl-N1-(5-phospho-D-ribosyl)glycinamide + L-glutamine + H2O -> ADP + 2-(Formamido)-N1-(5-phospho-D-ribosyl)acetamidine + L-glutamate + H+ + phosphate | cytosol | 6.3.5.3 | 1035185.3.1859_5_6.peg or 1035185.3.1859_5_6.peg | -
phosphoribosylaminoimidazole synthase | ATP + 2-(Formamido)-N1-(5-phospho-D-ribosyl)acetamidine -> ADP + 5-amino-1-(5-phospho-D-ribosyl)imidazole + 2 H+ + phosphate | cytosol | 6.3.3.1 | 1035185.3.1857_8.peg | -
Phosphoribosylaminoimidazole carboxylase | 5-amino-1-(5-phospho-D-ribosyl)imidazole + ATP + Bicarbonate -> 5-amino-1-(5-phospho-D-ribosyl)imidazole-4-carboxylate + ADP + H+ + phosphate | cytosol | 4.1.1.21 | 1035185.3.1850_9.peg or 1035185.3.1851_22.peg | -
phosphoribosylaminoimidazolesuccinocarboxamide synthase | 5-amino-1-(5-phospho-D-ribosyl)imidazole-4-carboxylate + L-aspartate + ATP -> (S)-2-[5-Amino-1-(5-phospho-D-ribosyl)imidazole-4-carboxamido]succinate + ADP + H+ + phosphate | cytosol | 6.3.2.6 | 1035185.3.1860_10.peg | -

Genes: HMPREF9962_RS09455, WP_003013885.1, 1035185.3.1854_12.peg, 1035185.3.1850_9.peg, 1035185.3.1851_22.peg, 1035185.3.1856_3.peg, 1035185.3.1858.peg, 1035185.3.1852.peg, 1035185.3.1857_8.peg, 1035185.3.1860_10.peg, 1035185.3.1859_5_6.peg